Others in Desulfovibrio sp. 3_1_syn3
Subsystem of AGORA 1.03 Desulfovibrio sp. 3_1_syn3, a genome-scale metabolic model of Desulfovibrio sp. 3_1_syn3. It holds 3 reactions and 2 genes.

- Nicotinamide adenine dinucleotide phosphate + Protein dithiol ⇌ proton + Nicotinamide adenine dinucleotide phosphate - reduced + Protein disulfide in the cytosol. NADPH protein-disulfide oxidoreductase, encoded by 457398.5.peg.1399.
- 5-Hydroxyisourate + Water ⇌ (R)-Allantoin + carbon dioxide in the cytosol. RE3351C, no gene assigned.
- Water + Peptide-L-methionine + Oxidized thioredoxin ⇌ Peptide-L-methionine (R)-S-oxide + Reduced thioredoxin in the cytosol. Peptide-methionine thioredoxin-disulfide S-oxidoreductase, encoded by 457398.5.peg.2480.